SRR9205772.asm1 (Gibbons-Lab/2021_microbiome_course_data): Other Amino Acid Metabolism
Organism: an organism or community that the file does not name
3 reactions and 2 genes.
The model file names no subsystems; reactions are grouped by the subsystem or pathway that their identifiers have in BiGG, VMH, KEGG or MetaCyc, so a group may be only a fragment of its pathway.

- Acetamide + H2O -> Acetate + Ammonium in the cytosol. Amidase (EC 3.5.1.4), encoded by k141_98_126. Rhea 45048, 45049; KEGG R00321; MetaNetX MNXR95815.
- Choline + Nicotinamide adenine dinucleotide -> Betaine aldehyde + H+ + Nicotinamide adenine dinucleotide - reduced in the cytosol. Choline dehydrogenase (EC 1.1.1.1), encoded by k141_111_7. Rhea 33051, 33052; KEGG R08557; MetaNetX MNXR96697.
- H+ + Ammonium hydroxide <-> H2O + Ammonium in the cytosol. NH4OH dissociation, no gene assigned. MetaNetX MNXR101949.

Genes: k141_98_126, k141_111_7